One subsystem of AGORA2 Lactobacillus rhamnosus GG ATCC 53103, a genome-scale metabolic model of Lactobacillus rhamnosus GG ATCC 53103, version 2.01: 6 reactions and 1 gene.
Reactions are grouped by the subsystem they have in other AGORA2 strains.

reaction | equation | compartment | EC | gene rule | PMID
Ferrochelatase, Cytosol | Fe2+ + Protoporphyrin => 2 H+ + Protoheme | cytoplasm | - | 568703.33.peg.1991 | -
glutamate-1-semialdehyde aminotransferase | L-Glutamate 1-semialdehyde <=> 5-Amino-4-oxopentanoate | cytoplasm | 5.4.3.8 | - | -
Porphobilinogen Synthase | 2 5-Amino-4-oxopentanoate => 2 H2O + H+ + Porphobilinogen | cytoplasm | 4.2.1.24 | - | -
Hydroxymethylbilane Synthase | H2O + 4 Porphobilinogen => Hydroxymethylbilane + 4 Ammonium | cytoplasm | 2.5.1.61, 4.3.1.8 | - | -
Uroporphyrinogen-Iii Synthase | Hydroxymethylbilane => H2O + Uroporphyrinogen III | cytoplasm | 4.2.1.75 | - | -
Uroporphyrinogen Decarboxylase (Uroporphyrinogen Iii) | 4 H+ + Uroporphyrinogen III => 4 CO2 + Coproporphyrinogen III | cytoplasm | 4.1.1.37 | - | -

Subsystem: Heme synthesis